L-serine biosynthesis I in an organism or community that the file does not name
Subsystem of output_orthofinder_from_CFT073 (PaulineGHG/aucomana), a genome-scale metabolic model of an organism or community that the file does not name. It holds 3 reactions and 3 genes.

- 3-phospho-D-glycerate + NAD+ <=> H+ + 3-phosphooxypyruvate + NADH in the cytosol. D-3-phosphoglycerate dehydrogenase, encoded by LF82_2115.
- O-phospho-L-serine + 2-oxoglutarate <=> L-glutamate + 3-phosphooxypyruvate in the cytosol. Phosphoserine aminotransferase, encoded by LF82_2117.
- O-phospho-L-serine + H2O => L-serine + phosphate in the cytosol. Phosphoserine phosphatase, encoded by LF82_2116.

Genes: LF82_2115, LF82_2117, LF82_2116